Curtobacterium sp. Leaf154 (dtriadis/ModelSEEDpy): Sulfur metabolism
Organism: Curtobacterium sp. Leaf154
3 reactions and 4 genes.
The model file names no subsystems; reactions are grouped by the subsystem or pathway that their identifiers have in BiGG, VMH, KEGG or MetaCyc, so a group may be only a fragment of its pathway.

reaction | equation | compartment | EC | gene rule | PMID
rxn01416_c0: thiosulfate:cyanide sulfurtranserase | HCN + H2S2O3 <=> H+ + Sulfite + Thiocyanate | cytosol | 2.8.1.1 | ASF75_RS01860 or ASF75_RS07385 | -
rxn00623_c0: hydrogen-sulfide:NADP+ oxidoreductase | 3 NADPH + 3 H+ + Sulfite => 3 H2O + 3 NADP + H2S | cytosol | 1.8.1.2, 1.8.2.2 | ASF75_RS07215 | -
rxn05239_c0: adenosine 3',5'-bisphosphate,sulfite:oxidized-thioredoxin oxidoreductase (3'-phosphoadenosine-5'-phosphosulfate -forming) | 3-phosphoadenylylsulfate + trdrd => Adenosine 3-5-bisphosphate + H+ + Sulfite + trdox | cytosol | 1.8.4.8 | ASF75_RS15080 | -